A KEGG organism pathway
Organism: Limosilactobacillus gastricus (Prokaryotes > Bacteria > Bacilli > Limosilactobacillus)
Derived from the reference map by orthology, which does not show that the pathway is active here.

Reaction sequence 1:
1) 5-Phospho-alpha-D-ribose 1-diphosphate => 1-(5-Phospho-D-ribosyl)-ATP. 1-(5-Phospho-D-ribosyl)-ATP + Diphosphate <=> ATP + 5-Phospho-alpha-D-ribose 1-diphosphate (R01071, EC 2.4.2.17). Catalysed by ATP phosphoribosyltransferase: LG045_03320; ATP phosphoribosyltransferase regulatory subunit: LG045_03315.
2) 1-(5-Phospho-D-ribosyl)-ATP => Phosphoribosyl-AMP. 1-(5-Phospho-D-ribosyl)-ATP + H2O <=> Phosphoribosyl-AMP + Diphosphate (R04035, EC 3.6.1.31). Catalysed by phosphoribosyl-ATP pyrophosphohydrolase: hisE (LG045_03355).
3) Phosphoribosyl-AMP => 5-(5-Phospho-D-ribosylaminoformimino)-1-(5-phosphoribosyl)-imidazole-4-carboxamide. Phosphoribosyl-AMP + H2O <=> 5-(5-Phospho-D-ribosylaminoformimino)-1-(5-phosphoribosyl)-imidazole-4-carboxamide (R04037, EC 3.5.4.19). Catalysed by phosphoribosyl-AMP cyclohydrolase: hisI (LG045_03350).
4) 5-(5-Phospho-D-ribosylaminoformimino)-1-(5-phosphoribosyl)-imidazole-4-carboxamide <=> N-(5'-Phospho-D-1'-ribulosylformimino)-5-amino-1-(5''-phospho-D-ribosyl)-4-imidazolecarboxamide (R04640, EC 5.3.1.16). Catalysed by phosphoribosylformimino-5-aminoimidazole carboxamide ribotide isomerase: hisA (LG045_03340).
5) N-(5'-Phospho-D-1'-ribulosylformimino)-5-amino-1-(5''-phospho-D-ribosyl)-4-imidazolecarboxamide => D-erythro-1-(Imidazol-4-yl)glycerol 3-phosphate. N-(5'-Phospho-D-1'-ribulosylformimino)-5-amino-1-(5''-phospho-D-ribosyl)-4-imidazolecarboxamide + L-Glutamine <=> D-erythro-1-(Imidazol-4-yl)glycerol 3-phosphate + 1-(5'-Phosphoribosyl)-5-amino-4-imidazolecarboxamide + L-Glutamate (R04558, EC 4.3.2.10). Catalysed by imidazole glycerol-phosphate synthase subunit HisF: hisF (LG045_03345); imidazole glycerol-phosphate synthase subunit HisH: hisH (LG045_03335).
6) D-erythro-1-(Imidazol-4-yl)glycerol 3-phosphate => 3-(Imidazol-4-yl)-2-oxopropyl phosphate. D-erythro-1-(Imidazol-4-yl)glycerol 3-phosphate <=> 3-(Imidazol-4-yl)-2-oxopropyl phosphate + H2O (R03457, EC 4.2.1.19). Catalysed by imidazoleglycerol-phosphate dehydratase: hisB (LG045_03330).
7) 3-(Imidazol-4-yl)-2-oxopropyl phosphate => L-Histidinol phosphate. L-Histidinol phosphate + 2-Oxoglutarate <=> 3-(Imidazol-4-yl)-2-oxopropyl phosphate + L-Glutamate (R03243, EC 2.6.1.9). Catalysed by histidinol-phosphate aminotransferase: hisC (LG045_03360).
8) L-Histidinol phosphate => L-Histidinol. L-Histidinol phosphate + H2O <=> L-Histidinol + Orthophosphate (R03013, EC 3.1.3.15). Catalysed by histidinol-phosphatase (PHP family): hisJ (LG045_03310).
9) L-Histidinol => L-Histidinal. L-Histidinol + NAD+ <=> L-Histidinal + NADH + H+ (R03012, EC 1.1.1.23). Catalysed by histidinol dehydrogenase: hisD (LG045_03325).
10) L-Histidinal => L-Histidine. L-Histidinal + H2O + NAD+ <=> L-Histidine + NADH + H+ (R01163, EC 1.1.1.23). Catalysed by histidinol dehydrogenase: hisD.

Reaction sequence 2:
1) Glycerone phosphate <=> D-Glyceraldehyde 3-phosphate. D-Glyceraldehyde 3-phosphate <=> Glycerone phosphate (R01015, EC 5.3.1.1). Catalysed by triosephosphate isomerase (TIM): LG045_01645, LG045_04110.
2) D-Glyceraldehyde 3-phosphate <=> 3-Phospho-D-glyceroyl phosphate. D-Glyceraldehyde 3-phosphate + Orthophosphate + NAD+ <=> 3-Phospho-D-glyceroyl phosphate + NADH + H+ (R01061, EC 1.2.1.12). Catalysed by glyceraldehyde 3-phosphate dehydrogenase (phosphorylating): gap (LG045_01635).
3) 3-Phospho-D-glyceroyl phosphate <=> 3-Phospho-D-glycerate. ATP + 3-Phospho-D-glycerate <=> ADP + 3-Phospho-D-glyceroyl phosphate (R01512, EC 2.7.2.3). Catalysed by phosphoglycerate kinase: pgk (LG045_01640).
4) 3-Phospho-D-glycerate <=> 2-Phospho-D-glycerate. 2-Phospho-D-glycerate <=> 3-Phospho-D-glycerate (R01518, EC 5.4.2.11). Catalysed by 2,3-bisphosphoglycerate-dependent phosphoglycerate mutase: LG045_00740.
5) 2-Phospho-D-glycerate <=> Phosphoenolpyruvate. 2-Phospho-D-glycerate <=> Phosphoenolpyruvate + H2O (R00658, EC 4.2.1.11). Catalysed by enolase 1/2/3: LG045_01650.
6) Phosphoenolpyruvate => Pyruvate. ATP + Pyruvate <=> ADP + Phosphoenolpyruvate (R00200, EC 2.7.1.40). Catalysed by pyruvate kinase: pyk (LG045_04725).

Reaction sequence 3:
1) L-Aspartate => 4-Phospho-L-aspartate. ATP + L-Aspartate <=> ADP + 4-Phospho-L-aspartate (R00480, EC 2.7.2.4). Catalysed by aspartate kinase: LG045_04810.
2) 4-Phospho-L-aspartate => L-Aspartate 4-semialdehyde. L-Aspartate 4-semialdehyde + Orthophosphate + NADP+ <=> 4-Phospho-L-aspartate + NADPH + H+ (R02291, EC 1.2.1.11). Catalysed by aspartate-semialdehyde dehydrogenase: asd (LG045_05485).
3) L-Aspartate 4-semialdehyde => L-Homoserine. L-Homoserine + NAD+ <=> L-Aspartate 4-semialdehyde + NADH + H+ (R01773, EC 1.1.1.3). Catalysed by homoserine dehydrogenase: LG045_03370. Alternatively: L-Homoserine + NADP+ <=> L-Aspartate 4-semialdehyde + NADPH + H+ (R01775, EC 1.1.1.3). Catalysed by homoserine dehydrogenase: LG045_03370.
4) L-Homoserine => O-Phospho-L-homoserine. ATP + L-Homoserine <=> ADP + O-Phospho-L-homoserine (R01771, EC 2.7.1.39). Catalysed by homoserine kinase: LG045_03375.
5) O-Phospho-L-homoserine => L-Threonine. O-Phospho-L-homoserine + H2O <=> L-Threonine + Orthophosphate (R01466, EC 4.2.3.1). Catalysed by threonine synthase: LG045_03365.

Reaction sequence 4:
1) L-Glutamate => N-Acetyl-L-glutamate. Acetyl-CoA + L-Glutamate <=> CoA + N-Acetyl-L-glutamate (R00259, EC 2.3.1.1). Catalysed by glutamate N-acetyltransferase / amino-acid N-acetyltransferase: argJ (LG045_08180).
2) N-Acetyl-L-glutamate => N-Acetyl-L-glutamate 5-phosphate. ATP + N-Acetyl-L-glutamate <=> ADP + N-Acetyl-L-glutamate 5-phosphate (R02649, EC 2.7.2.8). Catalysed by acetylglutamate kinase: argB (LG045_08185).
3) N-Acetyl-L-glutamate 5-phosphate => N-Acetyl-L-glutamate 5-semialdehyde. N-Acetyl-L-glutamate 5-semialdehyde + Orthophosphate + NADP+ <=> N-Acetyl-L-glutamate 5-phosphate + NADPH + H+ (R03443, EC 1.2.1.38). Catalysed by N-acetyl-gamma-glutamyl-phosphate reductase: LG045_08175.
4) N-Acetyl-L-glutamate 5-semialdehyde => N-Acetylornithine. N-Acetylornithine + 2-Oxoglutarate <=> N-Acetyl-L-glutamate 5-semialdehyde + L-Glutamate (R02283, EC 2.6.1.11). Catalysed by acetylornithine/N-succinyldiaminopimelate aminotransferase: LG045_08190.
5) N-Acetylornithine => L-Ornithine. N-Acetylornithine + L-Glutamate <=> L-Ornithine + N-Acetyl-L-glutamate (R02282, EC 2.3.1.35). Catalysed by glutamate N-acetyltransferase / amino-acid N-acetyltransferase: argJ.

Reaction sequence 5:
1) Carbamoyl phosphate + L-Ornithine => L-Citrulline. Carbamoyl phosphate + L-Ornithine <=> Orthophosphate + L-Citrulline (R01398, EC 2.1.3.3). Catalysed by ornithine carbamoyltransferase: argF (LG045_08195).
2) L-Citrulline + L-Aspartate => N-(L-Arginino)succinate. ATP + L-Citrulline + L-Aspartate <=> AMP + Diphosphate + N-(L-Arginino)succinate (R01954, EC 6.3.4.5). Catalysed by argininosuccinate synthase: LG045_08840.
3) N-(L-Arginino)succinate => L-Arginine + Fumarate. N-(L-Arginino)succinate <=> Fumarate + L-Arginine (R01086, EC 4.3.2.1). Catalysed by argininosuccinate lyase: argH (LG045_08845).

Reaction sequence 6:
1) L-Serine => O-Acetyl-L-serine. L-Serine + Acetyl-CoA <=> O-Acetyl-L-serine + CoA (R00586, EC 2.3.1.30). Catalysed by serine O-acetyltransferase: LG045_06035.
2) O-Acetyl-L-serine + Hydrogen sulfide => L-Cysteine. O-Acetyl-L-serine + Hydrogen sulfide <=> L-Cysteine + Acetate (R00897, EC 2.5.1.47). Catalysed by cysteine synthase: cysK (LG045_06030).

Reaction sequence 7 (genes listed for only part of it):
1) Pyruvate => (S)-2-Acetolactate. (S)-2-Acetolactate + CO2 <=> 2 Pyruvate (R00226, EC 2.2.1.6). Catalysed by acetolactate synthase I/II/III large subunit: ilvB (LG045_01755).
2) (S)-2-Acetolactate <=> 3-Hydroxy-3-methyl-2-oxobutanoic acid (R05071, EC 1.1.1.86). Catalysed by ketol-acid reductoisomerase: ilvC (LG045_01760).
3) 3-Hydroxy-3-methyl-2-oxobutanoic acid => (R)-2,3-Dihydroxy-3-methylbutanoate. (R)-2,3-Dihydroxy-3-methylbutanoate + NADP+ <=> 3-Hydroxy-3-methyl-2-oxobutanoic acid + NADPH + H+ (R04440, EC 1.1.1.86). Catalysed by ketol-acid reductoisomerase: ilvC.
Alternative to steps 2-3: (S)-2-Acetolactate => (R)-2,3-Dihydroxy-3-methylbutanoate. (R)-2,3-Dihydroxy-3-methylbutanoate + NADP+ <=> (S)-2-Acetolactate + NADPH + H+ (R04439, EC 1.1.1.86). Catalysed by ketol-acid reductoisomerase: ilvC.
4) (R)-2,3-Dihydroxy-3-methylbutanoate => 3-Methyl-2-oxobutanoic acid. (R)-2,3-Dihydroxy-3-methylbutanoate <=> 3-Methyl-2-oxobutanoic acid + H2O (R04441, EC 4.2.1.9). Catalysed by dihydroxy-acid dehydratase: ilvD (LG045_01750).
5) 3-Methyl-2-oxobutanoic acid <=> L-Valine. Reaction R01214. No gene is listed for this step.
6) New starting compound: 2-Oxobutanoate => (S)-2-Aceto-2-hydroxybutanoate. Pyruvate + 2-Oxobutanoate <=> (S)-2-Aceto-2-hydroxybutanoate + CO2 (R08648, EC 2.2.1.6). Catalysed by acetolactate synthase I/II/III large subunit: ilvB.
7) (S)-2-Aceto-2-hydroxybutanoate <=> (R)-3-Hydroxy-3-methyl-2-oxopentanoate (R05069, EC 1.1.1.86). Catalysed by ketol-acid reductoisomerase: ilvC.
8) (R)-3-Hydroxy-3-methyl-2-oxopentanoate => (R)-2,3-Dihydroxy-3-methylpentanoate. (R)-2,3-Dihydroxy-3-methylpentanoate + NADP+ <=> (R)-3-Hydroxy-3-methyl-2-oxopentanoate + NADPH + H+ (R05068, EC 1.1.1.86). Catalysed by ketol-acid reductoisomerase: ilvC.
9) (R)-2,3-Dihydroxy-3-methylpentanoate => (S)-3-Methyl-2-oxopentanoic acid. (R)-2,3-Dihydroxy-3-methylpentanoate <=> (S)-3-Methyl-2-oxopentanoic acid + H2O (R05070, EC 4.2.1.9). Catalysed by dihydroxy-acid dehydratase: ilvD.
10) (S)-3-Methyl-2-oxopentanoic acid <=> L-Isoleucine. Reaction R02199. No gene is listed for this step.

Reaction sequence 8 (genes listed for only part of it):
1) L-Aspartate => 4-Phospho-L-aspartate. Reaction R00480 (LG045_04810), as in step 1 of reaction sequence 3.
2) 4-Phospho-L-aspartate => L-Aspartate 4-semialdehyde. Reaction R02291 (asd), as in step 2 of reaction sequence 3.
3) L-Aspartate 4-semialdehyde => L-Homoserine. Reaction R01773 (LG045_03370), as in step 3 of reaction sequence 3. Alternatively: Reaction R01775 (LG045_03370), as in step 3 of reaction sequence 3.
4) L-Homoserine => O-Succinyl-L-homoserine. Succinyl-CoA + L-Homoserine <=> CoA + O-Succinyl-L-homoserine (R01777, EC 2.3.1.46). Catalysed by homoserine O-succinyltransferase/O-acetyltransferase: LG045_05375.
5) O-Succinyl-L-homoserine => L-Cystathionine. O-Succinyl-L-homoserine + L-Cysteine <=> L-Cystathionine + Succinate (R03260, EC 2.5.1.48). Catalysed by cystathionine gamma-synthase: LG045_05380.
6) From the product of step 3: L-Homoserine => O-Phospho-L-homoserine. Reaction R01771 (LG045_03375), as in step 4 of reaction sequence 3.
7) O-Phospho-L-homoserine => L-Cystathionine. Reaction R13363. No gene is listed for this step.
8) L-Cystathionine => L-Homocysteine. Reaction R01286. No gene is listed for this step.
9) L-Homocysteine => L-Methionine. Reaction R00946 or R04405. No gene is listed for this step.

Reaction sequence 9 (genes listed for only part of it):
1) L-Aspartate => 4-Phospho-L-aspartate. Reaction R00480 (LG045_04810), as in step 1 of reaction sequence 3.
2) 4-Phospho-L-aspartate => L-Aspartate 4-semialdehyde. Reaction R02291 (asd), as in step 2 of reaction sequence 3.
3) L-Aspartate 4-semialdehyde => (2S,4S)-4-Hydroxy-2,3,4,5-tetrahydrodipicolinate. L-Aspartate 4-semialdehyde + Pyruvate <=> (2S,4S)-4-Hydroxy-2,3,4,5-tetrahydrodipicolinate + H2O (R10147, EC 4.3.3.7). Catalysed by 4-hydroxy-tetrahydrodipicolinate synthase: dapA (LG045_04790).
4) (2S,4S)-4-Hydroxy-2,3,4,5-tetrahydrodipicolinate => 2,3,4,5-Tetrahydrodipicolinate. Reaction R04198 or R04199. No gene is listed for this step.
5) 2,3,4,5-Tetrahydrodipicolinate => N-Acetyl-L-2-amino-6-oxopimelate. 2,3,4,5-Tetrahydrodipicolinate + Acetyl-CoA + H2O <=> N-Acetyl-L-2-amino-6-oxopimelate + CoA (R04364, EC 2.3.1.89). Catalysed by tetrahydrodipicolinate N-acetyltransferase: dapD (LG045_04800).
6) N-Acetyl-L-2-amino-6-oxopimelate => N6-Acetyl-LL-2,6-diaminoheptanedioate. N6-Acetyl-LL-2,6-diaminoheptanedioate + 2-Oxoglutarate <=> N-Acetyl-L-2-amino-6-oxopimelate + L-Glutamate (R04467, EC 2.6.1.-). Catalysed by aminotransferase: LG045_00115, LG045_04140, LG045_04780.
7) N6-Acetyl-LL-2,6-diaminoheptanedioate => LL-2,6-Diaminoheptanedioate. N6-Acetyl-LL-2,6-diaminoheptanedioate + H2O <=> Acetate + LL-2,6-Diaminoheptanedioate (R02733, EC 3.5.1.47). Catalysed by N-acetyldiaminopimelate deacetylase: LG045_04795.
8) LL-2,6-Diaminoheptanedioate => meso-2,6-Diaminoheptanedioate. Reaction R02735. No gene is listed for this step.
9) meso-2,6-Diaminoheptanedioate => L-Lysine. Reaction R00451. No gene is listed for this step.

Reaction sequence 10 (genes listed for only part of it):
1) L-Aspartate => 4-Phospho-L-aspartate. Reaction R00480 (LG045_04810), as in step 1 of reaction sequence 3.
2) 4-Phospho-L-aspartate => L-Aspartate 4-semialdehyde. Reaction R02291 (asd), as in step 2 of reaction sequence 3.
3) L-Aspartate 4-semialdehyde => (2S,4S)-4-Hydroxy-2,3,4,5-tetrahydrodipicolinate. Reaction R10147 (dapA), as in step 3 of reaction sequence 9.
4) (2S,4S)-4-Hydroxy-2,3,4,5-tetrahydrodipicolinate => 2,3,4,5-Tetrahydrodipicolinate. Reaction R04198 or R04199. No gene is listed for this step.
5) 2,3,4,5-Tetrahydrodipicolinate => N-Succinyl-2-L-amino-6-oxoheptanedioate. Reaction R04365. No gene is listed for this step.
6) N-Succinyl-2-L-amino-6-oxoheptanedioate => N-Succinyl-LL-2,6-diaminoheptanedioate. N-Succinyl-LL-2,6-diaminoheptanedioate + 2-Oxoglutarate <=> N-Succinyl-2-L-amino-6-oxoheptanedioate + L-Glutamate (R04475, EC 2.6.1.17). Catalysed by acetylornithine/N-succinyldiaminopimelate aminotransferase: LG045_08190.
7) N-Succinyl-LL-2,6-diaminoheptanedioate => LL-2,6-Diaminoheptanedioate. N-Succinyl-LL-2,6-diaminoheptanedioate + H2O <=> Succinate + LL-2,6-Diaminoheptanedioate (R02734, EC 3.5.1.18). Catalysed by succinyl-diaminopimelate desuccinylase: LG045_00285, LG045_00955, LG045_04070.
8) LL-2,6-Diaminoheptanedioate => meso-2,6-Diaminoheptanedioate. Reaction R02735. No gene is listed for this step.
9) meso-2,6-Diaminoheptanedioate => L-Lysine. Reaction R00451. No gene is listed for this step.

Reaction sequence 11 (genes listed for only part of it):
1) L-Methionine => S-Adenosyl-L-methionine. Orthophosphate + Diphosphate + S-Adenosyl-L-methionine <=> ATP + L-Methionine + H2O (R00177, EC 2.5.1.6). Catalysed by S-adenosylmethionine synthetase: LG045_06140.
2) S-Adenosyl-L-methionine => S-Adenosyl-L-homocysteine. Reaction R10404. No gene is listed for this step.
3) S-Adenosyl-L-homocysteine => S-Ribosyl-L-homocysteine. S-Adenosyl-L-homocysteine + H2O <=> S-Ribosyl-L-homocysteine + Adenine (R00194, EC 3.2.2.9). Catalysed by adenosylhomocysteine nucleosidase: LG045_06575.
4) S-Ribosyl-L-homocysteine => L-Homocysteine. S-Ribosyl-L-homocysteine <=> (S)-4,5-Dihydroxypentane-2,3-dione + L-Homocysteine (R01291, EC 4.4.1.21). Catalysed by S-ribosylhomocysteine lyase: LG045_07595.
5) L-Homocysteine => L-Cystathionine. Reaction R10305. No gene is listed for this step.
6) L-Cystathionine => L-Cysteine. Reaction R01001. No gene is listed for this step.

Reaction sequence 12 (genes listed for only part of it):
1) 3-Phospho-D-glycerate <=> 3-Phosphonooxypyruvate. 3-Phospho-D-glycerate + NAD+ <=> 3-Phosphonooxypyruvate + NADH + H+ (R01513, EC 1.1.1.95). Catalysed by D-3-phosphoglycerate dehydrogenase / 2-oxoglutarate reductase: LG045_05230.
2) 3-Phosphonooxypyruvate <=> O-Phospho-L-serine. O-Phospho-L-serine + 2-Oxoglutarate <=> 3-Phosphonooxypyruvate + L-Glutamate (R04173, EC 2.6.1.52). Catalysed by phosphoserine aminotransferase: serC (LG045_05235).
3) O-Phospho-L-serine => L-Serine. Reaction R00582. No gene is listed for this step.

Reaction sequence 13 (genes listed for only part of it):
1) L-Glutamate => L-Glutamyl 5-phosphate. ATP + L-Glutamate <=> ADP + L-Glutamyl 5-phosphate (R00239, EC 2.7.2.11). Catalysed by glutamate 5-kinase: proB (LG045_02560).
2) L-Glutamyl 5-phosphate => L-Glutamate 5-semialdehyde. L-Glutamate 5-semialdehyde + Orthophosphate + NADP+ <=> L-Glutamyl 5-phosphate + NADPH + H+ (R03313, EC 1.2.1.41). Catalysed by glutamate-5-semialdehyde dehydrogenase: LG045_02565.
3) L-Glutamate 5-semialdehyde => (S)-1-Pyrroline-5-carboxylate. L-Glutamate 5-semialdehyde <=> (S)-1-Pyrroline-5-carboxylate + H2O (R03314). Non-enzymatic.
4) (S)-1-Pyrroline-5-carboxylate => L-Proline. Reaction R01251. No gene is listed for this step.

Further reactions:
3-Dehydroquinate => 3-Dehydroshikimate. 3-Dehydroquinate <=> 3-Dehydroshikimate + H2O (R03084, EC 4.2.1.10). Catalysed by 3-dehydroquinate dehydratase I: LG045_03710.
Shikimate 3-phosphate => 5-O-(1-Carboxyvinyl)-3-phosphoshikimate. Phosphoenolpyruvate + Shikimate 3-phosphate <=> Orthophosphate + 5-O-(1-Carboxyvinyl)-3-phosphoshikimate (R03460, EC 2.5.1.19). Catalysed by 3-phosphoshikimate 1-carboxyvinyltransferase: aroA (LG045_04095).
5-O-(1-Carboxyvinyl)-3-phosphoshikimate => Chorismate. 5-O-(1-Carboxyvinyl)-3-phosphoshikimate <=> Chorismate + Orthophosphate (R01714, EC 4.2.3.5). Catalysed by chorismate synthase: aroC (LG045_04085).
Indoleglycerol phosphate => L-Tryptophan. L-Serine + Indoleglycerol phosphate <=> L-Tryptophan + D-Glyceraldehyde 3-phosphate + H2O (R02722, EC 4.2.1.20). Catalysed by tryptophan synthase beta chain: trpB (LG045_02545).
D-Xylulose 5-phosphate <=> D-Ribulose 5-phosphate. D-Ribulose 5-phosphate <=> D-Xylulose 5-phosphate (R01529, EC 5.1.3.1). Catalysed by ribulose-phosphate 3-epimerase: LG045_05545.
D-Ribulose 5-phosphate <=> D-Ribose 5-phosphate. D-Ribose 5-phosphate <=> D-Ribulose 5-phosphate (R01056, EC 5.3.1.6). Catalysed by ribose 5-phosphate isomerase A: rpiA (LG045_07660), rpiA (LG045_08915).
(R)-2-Methylmalate => 2-Methylmaleate. (R)-2-Methylmalate <=> 2-Methylmaleate + H2O (R03896, EC 4.2.1.35). Catalysed by 3-isopropylmalate/(R)-2-methylmalate dehydratase small subunit: leuD (LG045_01875).
2-Methylmaleate => D-erythro-3-Methylmalate. 2-Methylmaleate + H2O <=> D-erythro-3-Methylmalate (R03898, EC 4.2.1.35). Catalysed by 3-isopropylmalate/(R)-2-methylmalate dehydratase small subunit: leuD.
D-erythro-3-Methylmalate => 2-Oxobutanoate. 2-Oxobutanoate + CO2 + NADH + H+ <=> D-erythro-3-Methylmalate + NAD+ (R00994, EC 1.1.1.85). Catalysed by 3-isopropylmalate dehydrogenase: leuB (LG045_01865).
Phenylpyruvate => L-Phenylalanine. L-Phenylalanine + 2-Oxoglutarate <=> Phenylpyruvate + L-Glutamate (R00694, EC 2.6.1.9). Catalysed by histidinol-phosphate aminotransferase: hisC.
Prephenate => 3-(4-Hydroxyphenyl)pyruvate. Prephenate + NAD+ <=> 3-(4-Hydroxyphenyl)pyruvate + CO2 + NADH + H+ (R01728, EC 1.3.1.12). Catalysed by prephenate dehydrogenase: LG045_04100.
3-(4-Hydroxyphenyl)pyruvate => L-Tyrosine. L-Tyrosine + 2-Oxoglutarate <=> 3-(4-Hydroxyphenyl)pyruvate + L-Glutamate (R00734, EC 2.6.1.9). Catalysed by histidinol-phosphate aminotransferase: hisC.
D-Ribose 5-phosphate => 5-Phospho-alpha-D-ribose 1-diphosphate. ATP + D-Ribose 5-phosphate <=> AMP + 5-Phospho-alpha-D-ribose 1-diphosphate (R01049, EC 2.7.6.1). Catalysed by ribose-phosphate pyrophosphokinase: LG045_01220, LG045_06535.
Pyruvate => Oxaloacetate. ATP + Pyruvate + HCO3- <=> ADP + Orthophosphate + Oxaloacetate (R00344, EC 6.4.1.1). Catalysed by pyruvate carboxylase: LG045_00815.
3-Methyl-2-oxobutanoic acid => alpha-Isopropylmalate. alpha-Isopropylmalate + CoA <=> Acetyl-CoA + 3-Methyl-2-oxobutanoic acid + H2O (R01213, EC 2.3.3.13). Catalysed by 2-isopropylmalate synthase: LG045_01860.
alpha-Isopropylmalate => (2R,3S)-3-Isopropylmalate. (2R,3S)-3-Isopropylmalate <=> alpha-Isopropylmalate (R10170, EC 4.2.1.33). Catalysed by 3-isopropylmalate/(R)-2-methylmalate dehydratase small subunit: leuD.
(2R,3S)-3-Isopropylmalate => 4-Methyl-2-oxopentanoate. (2R,3S)-3-Isopropylmalate + NAD+ <=> 4-Methyl-2-oxopentanoate + CO2 + NADH + H+ (R10052, EC 1.1.1.85). Catalysed by 3-isopropylmalate dehydrogenase: leuB.
L-Aspartate => L-Asparagine. ATP + L-Aspartate + L-Glutamine + H2O <=> AMP + Diphosphate + L-Asparagine + L-Glutamate (R00578, EC 6.3.5.4). Catalysed by asparagine synthase (glutamine-hydrolysing): LG045_08115, asnB (LG045_09280).
L-Glutamate => L-Glutamine. ATP + L-Glutamate + Ammonia <=> ADP + Orthophosphate + L-Glutamine (R00253, EC 6.3.1.2). Catalysed by glutamine synthetase: glnA (LG045_05720).
O-Phospho-L-serine => L-Cysteine. O-Phospho-L-serine + Hydrogen sulfide <=> L-Cysteine + Orthophosphate (R07274, EC 2.5.1.47). Catalysed by cysteine synthase: cysK.
L-Histidinol => L-Histidine. L-Histidinol + 2 NAD+ + H2O <=> L-Histidine + 2 NADH + 2 H+ (R01158, EC 1.1.1.23). Catalysed by histidinol dehydrogenase: hisD.

Name of this pathway: Biosynthesis of amino acids - Limosilactobacillus gastricus
KEGG pathway lgas01230
Class: Pathway map

This map presents a modular architecture of the biosynthesis pathways of twenty amino acids, which may be viewed as consisting of the core part and its extensions. The core part is the KEGG module for conversion of three-carbon compounds from glyceraldehyde-3P to pyruvate, together with the pathways around serine and glycine. This KEGG module is the most conserved one in the KEGG MODULE database and is found in almost all the completely sequenced genomes. The extensions are the pathways containing the reaction modules RM001, RM033, RM032, and RM002 for biosynthesis of branched-chain amino acids (left) and basic amino acids (bottom), and the pathways for biosynthesis of histidine and aromatic amino acids (top right). It is interesting to note that the so-called essential amino acids that cannot be synthesized in human and other organisms generally appear in these extensions. Furthermore, the bottom extension of basic amino acids appears to be most divergent containing multiple pathways for lysine biosynthesis and multiple gene sets for arginine biosynthesis.

Modules complete in this genome:
Cysteine biosynthesis, serine => cysteine (M00021)
Histidine biosynthesis, PRPP => histidine (M00026)
Ornithine biosynthesis, glutamate => ornithine (M00028)
Glycolysis, core module involving three-carbon compounds (M00002)
PRPP biosynthesis, ribose-5P => PRPP (M00005)
Threonine biosynthesis, aspartate => homoserine => threonine (M00018)
Arginine biosynthesis, ornithine => arginine (M00844)
